R_bromii (behzadk/ParaGEM): Murein Recycling
Organism: an organism or community that the file does not name
7 reactions and 4 genes.
The model file names no subsystems; reactions are grouped by the subsystem or pathway that their identifiers have in BiGG, VMH, KEGG or MetaCyc, so a group may be only a fragment of its pathway.

1. D alanine D alanine dipeptidase, EC 3.4.13.22
   D-Alanyl-D-alanine + H2O → 2 D-Alanine  (periplasm)

2. Murein D,D-endopeptidase (murein4px4p) (periplasm)
   H2O + Two disacharide linked murein units, tetrapeptide corsslinked tetrapeptide (A2pm->D-ala) (middle of chain) → Two linked disacharide tetrapeptide murein units (uncrosslinked, middle of chain)  (periplasm)

3. Murein lytic transglycosylase (murein4p4p) (periplasm)
   Two linked disacharide tetrapeptide murein units (uncrosslinked, middle of chain) → 2 N-Acetyl-D-glucosamine(anhydrous)N-Acetylmuramyl-tetrapeptide  (periplasm)
   Genes: ATCC27255_01012

4. N-Acetyl-D-glucosamine(anhydrous)N-Acetylmuramyl-tetrapeptide amidase (periplasm)
   N-Acetyl-D-glucosamine(anhydrous)N-Acetylmuramyl-tetrapeptide + H2O → L-alanine-D-glutamate-meso-2,6-diaminoheptanedioate-D-alanine + N-Acetyl-D-glucosamine(anhydrous)N-Acetylmuramic acid  (periplasm)
   Genes: ATCC27255_01438

5. Murein L,D-endopeptidase (murein5px3p) (periplasm)
   H2O + Two disacharide linked murein units, pentapeptide corsslinked tripeptide (A2pm->A2pm) (middle of chain) → Two linked disacharide pentapeptide and tripeptide murein units (uncrosslinked, middle of chain)  (periplasm)
   Genes: ATCC27255_00300 or ATCC27255_01357

6. Murein lytic transglycosylase (murein4p3p) (periplasm)
   Two linked disacharide tetrapeptide and tripeptide murein units (uncrosslinked, middle of chain) → N-Acetyl-D-glucosamine(anhydrous)N-Acetylmuramyl-tripeptide + N-Acetyl-D-glucosamine(anhydrous)N-Acetylmuramyl-tetrapeptide  (periplasm)
   Genes: ATCC27255_01012

7. N-Acetyl-D-glucosamine(anhydrous)N-Acetylmuramyl-tripeptide amidase (periplasm)
   N-Acetyl-D-glucosamine(anhydrous)N-Acetylmuramyl-tripeptide + H2O → L-alanine-D-glutamate-meso-2,6-diaminoheptanedioate + N-Acetyl-D-glucosamine(anhydrous)N-Acetylmuramic acid  (periplasm)
   Genes: ATCC27255_01438